One subsystem of AGORA2 Acinetobacter baumannii AB TG2023, a genome-scale metabolic model of Acinetobacter baumannii AB TG2023, version 2.01: 5 reactions and 4 genes.

1. Propanoate:CoA ligase (AMP-forming) irreversible
   ATP + proton + Propionate -> Propinol adenylate + Diphosphate  (cytosol)
   Genes: B773_RS0100035

2. Propinol Adenylate:Coa Ligase (AMP-Forming) Ec:6.2.1.17 Ec:6.2.1.1
   Propinol adenylate + Coenzyme A <-> AMP + proton + Propanoyl-CoA  (cytosol)
   Genes: B773_RS0100035

3. ATP:(R)-Glycerate 3-Phosphotransferase Ec:2.7.1.31
   ATP + D-glycerate -> 3-Phospho-D-glycerate + ADP + proton  (cytosol)
   Genes: B773_RS0110590

4. Isocitrate:NADP+ Oxidoreductase (Decarboxylating) Ec:1.1.1.42
   Isocitrate + Nicotinamide adenine dinucleotide phosphate <-> oxalatosuccinate(3-) + proton + Nicotinamide adenine dinucleotide phosphate - reduced  (cytosol)
   Genes: B773_RS0111705 or B773_RS0111715

5. Oxalosuccinate:NADP+ Oxidoreductase (Decarboxylating) Ec:1.1.1.42
   oxalatosuccinate(3-) + proton -> 2-Oxoglutarate + Carbon dioxide  (cytosol)
   Genes: B773_RS0111705 or B773_RS0111715

Genes: B773_RS0111705, B773_RS0111715, B773_RS0100035, B773_RS0110590

Subsystem: Unassigned